Path2Models BMID000000140743: Taurine and hypotaurine metabolism
Organism: Cellulomonas flavigena (strain ATCC 482 / DSM 20109 / NCIB 8073 / NRS 134)
6 reactions and 14 genes.
The model assigns no subsystems; reactions are grouped by the KEGG pathway of their KEGG reaction, so a group may be only a fragment of its pathway. Arrows are two-way because the pipeline did not curate directions.

1. L-Alanine:NAD+ oxidoreductase (deaminating), EC 1.4.1.1
   H2O + L-alanine zwitterion + NAD(+) <-> H(+) + NADH(2-) + NH4(+) + pyruvate  (intracellular)
   Genes: Cfla_2017 or Cfla_0691 or MetaCyc_GHDJ_2050_MONOMER

2. L-glutamate:NAD+ oxidoreductase (deaminating), EC 1.4.1.2, 1.4.1.3, 1.4.1.4
   H2O + NAD(+) + L-glutamate <-> H(+) + NADH(2-) + NH4(+) + 2-oxoglutarate  (intracellular)
   Genes: Cfla_2404 or Cfla_2911 or Cfla_1981 or Cfla_1982 or Cfla_2426

3. taurine:2-oxoglutarate aminotransferase, EC 2.6.1.55
   2-oxoglutarate + taurine <-> sulfoacetaldehyde + L-glutamate  (intracellular)
   Genes: Cfla_1438

4. acetyl-CoA:phosphate acetyltransferase, EC 2.3.1.8
   CoA + acetyl phosphate(2-) <-> acetyl-CoA(4-) + phosphate  (intracellular)
   Genes: Cfla_2577 or MetaCyc_GHDJ_2619_MONOMER

5. (5-L-glutamyl)-peptide:taurine 5-glutamyltransferase, EC 2.3.2.2
   taurine + (5-L-Glutamyl)-peptide <-> a peptide + 5-Glutamyl-taurine  (intracellular)
   Genes: Cfla_3004

6. ATP:acetate phosphotransferase, EC 2.7.2.1, 2.7.2.15
   acetyl phosphate(2-) + ADP <-> acetate + ATP  (intracellular)
   Genes: Cfla_2578 or MetaCyc_GHDJ_2620_MONOMER